Cardiolipin Biosynthesis CL(i-14:0/15:0/a-17:0/23:0) (SMP0312265)

Organism: Mus musculus
Category: Metabolite Pathway / Metabolic

Description:
Cardiolipin (CL) is an important component of the inner mitochondrial membrane where it constitutes about 20% of the total lipid composition. It is essential for the optimal function of numerous enzymes that are involved in mitochondrial energy metabolism (Wikipedia). Cardiolipin biosynthesis occurs mainly in the mitochondria, but there also exists an alternative synthesis route for CDP-diacylglycerol that takes place in the endoplasmic reticulum. This second route may supplement this pathway. All membrane-localized enzymes are coloured dark green in the image. First, dihydroxyacetone phosphate (or glycerone phosphate) from glycolysis is used by the cytosolic enzyme glycerol-3-phosphate dehydrogenase [NAD(+)] to synthesize sn-glycerol 3-phosphate. Second, the mitochondrial outer membrane enzyme glycerol-3-phosphate acyltransferase esterifies an acyl-group to the sn-1 position of sn-glycerol 3-phosphate to form 1-acyl-sn-glycerol 3-phosphate (lysophosphatidic acid or LPA). Third, the enzyme 1-acyl-sn-glycerol-3-phosphate acyltransferase converts LPA into phosphatidic acid (PA or 1,2-diacyl-sn-glycerol 3-phosphate) by esterifying an acyl-group to the sn-2 position of the glycerol backbone. PA is then transferred to the inner mitochondrial membrane to continue cardiolipin synthesis. Fourth, magnesium-dependent phosphatidate cytidylyltransferase catalyzes the conversion of PA into CDP-diacylglycerol. Fifth, CDP-diacylglycerol--glycerol-3-phosphate 3-phosphatidyltransferase synthesizes phosphatidylglycerophosphate (PGP). Sixth, phosphatidylglycerophosphatase and protein-tyrosine phosphatase dephosphorylates PGP to form phosphatidylglycerol (PG). Last, cardiolipin synthase catalyzes the synthesis of cardiolipin by transferring a phosphatidyl group from a second CDP-diacylglycerol to PG. It requires a divalent metal cation cofactor.

Proteins:
Glycerol-3-phosphate dehydrogenase [NAD(+)], cytoplasmic (Gpd1, P13707); Glycerol-3-phosphate dehydrogenase [NAD(+)], cytoplasmic (Gpd1, Q5DTS5); 1-Acyl-sn-glycerol-3-phosphate acyltransferase epsilon (Agpat5, Q9D1E8); 1-acyl-sn-glycerol-3-phosphate acyltransferase epsilon (Agpat5, Q8CGN6); Phosphatidate cytidylyltransferase 2 (Cds2, Q99L43); Phosphatidate cytidylyltransferase 2 (Cds2, Q6NSU1); CDP-diacylglycerol--glycerol-3-phosphate 3-phosphatidyltransferase, mitochondrial (Pgs1, Q8BHF7); CDP-diacylglycerol--glycerol-3-phosphate 3-phosphatidyltransferase, mitochondrial (Pgs1, Q8R4R7); Phosphatidylglycerophosphatase and protein-tyrosine phosphatase 1 (Ptpmt1, Q66GT5); Phosphatidylglycerophosphatase and protein-tyrosine phosphatase 1 (Ptpmt1, Q9D622); Glycerol-3-phosphate acyltransferase; Cardiolipin synthase

Genes in the diagram:
Gpam, Crls1

Metabolites:
Coenzyme A; Cytidine monophosphate; Cytidine triphosphate; Dihydroxyacetone phosphate; Glycerol 3-phosphate; Hydrogen Ion; Isotetradecanoyl-CoA; LysoPA(i-14:0/0:0); NAD; NADH; Pentadecanoyl-CoA; PG(16:0/16:0); Phosphate; Pyrophosphate; Water

Reactions among these elements:
1. Dihydroxyacetone phosphate + NADH => Glycerol 3-phosphate + NAD; catalyst: Glycerol-3-phosphate dehydrogenase [NAD(+)], cytoplasmic (Gpd1)
2. Isotetradecanoyl-CoA + Glycerol 3-phosphate => Coenzyme A + LysoPA(i-14:0/0:0); catalyst: Glycerol-3-phosphate acyltransferase

References:
PMID 3027100, PMID 3755721, PMID 3015943, PMID 1721057, PMID 16682971, PMID 16141072